folate transformations I in Ruminococcus bromii
Subsystem of Generated by homology with MetaCyc database (JunGeng/Microbiota-D3), a genome-scale metabolic model of Ruminococcus bromii. It holds 6 reactions and 5 genes.

reaction | equation | compartment | EC | gene rule | PMID
cob(I)alamin-dependent methionine synthase | 5-METHYL-THF-GLU-N + L-homocysteine => L-methionine + H4PteGlun | system | 2.1.1.13 | WP_092976277.1 | -
serine hydroxymethyltransferase;5,10-methylenetetrahydrofolate:glycine hydroxymethyltransferase | L-serine + H4PteGlun <=> glycine + (-)CH2H4folate + H2O | system | 2.1.2.1 | WP_092977729.1 | -
5,10-methylenetetrahydrofolate reductase;methylene tetrahydrofolate reductase | (-)CH2H4folate + NADH + H+ => 5-METHYL-THF-GLU-N + NAD+ | system | 1.5.1.20 | WP_092976283.1 | -
NADP-dependent methylene tetrahydrofolate dehydrogenase;NADP+-dependent methylenetetrahydrofolate dehydrogenase;NADP-dependent methylenetetrahydrofolate dehydrogenase;5,10-methylenetetrahydrofolate:NADP+ oxidoreductase | (-)CH2H4folate + NADP+ <=> 5-10-METHENYL-THF-GLU-N + NADPH | system | 1.5.1.5 | WP_092978823.1 | -
methenyl tetrahydrofolate cyclohydrolase;methenyltetrahydrofolate cyclohydrolase;5,10-methenyltetrahydrofolate 5-hydrolase (decyclizing);5,10-methenyl-tetrahydropteroyl-[gamma-Glu] 5-hydrolase (decyclizing) | 5-10-METHENYL-THF-GLU-N + H2O <=> FORMYL-THF-GLU-N + H+ | system | 3.5.4.9 | WP_092978823.1 | -
formate--tetrahydrofolate ligase;formate:tetrahydrofolate ligase;formyltetrahydrofolate synthetase;formate:tetrahydropteroylpolyglutamate ligase;formate-tetrahydrofolate ligase | ATP + formate + H4PteGlun <=> ADP + FORMYL-THF-GLU-N + phosphate | system | 6.3.4.3 | WP_092974477.1 | -